MetaCyc:glyoxylate cycle in an organism or community that the file does not name
Subsystem of Model Exported from COBRA Toolbox (emilpaulitz/PCM), a genome-scale metabolic model of an organism or community that the file does not name. It holds 5 reactions and 2 genes.

reaction | equation | compartment | EC | gene rule | PMID
R00342: (S)-malate:NAD+ oxidoreductase | Malate + NAD+ → NADH + Oxaloacetate + H+, proton | chloroplast | 1.1.1.37 | ATSus_1_3G43540 | -
R00342_REV: (S)-malate:NAD+ oxidoreductase (reversible) | NADH + Oxaloacetate + H+, proton → Malate + NAD+ | chloroplast | 1.1.1.37 | ATSus_1_3G43540 | -
R00351: acetyl-CoA:oxaloacetate C-acetyltransferase (thioester-hydrolysing) | H2O, water + [FA0705] CoA 2:0 [Acetyl coenzyme A] + Oxaloacetate → H+, proton + Citrate + CoA | chloroplast | 2.3.3.1, 2.3.3.3, 2.3.3.5, 2.3.3.16 | - | -
R01325: citrate hydro-lyase (cis-aconitate-forming) | Citrate → H2O, water + cis-Aconitate | chloroplast | 4.2.1.3 | ATSus_1_2G13760 | -
R01325_REV: citrate hydro-lyase (cis-aconitate-forming) (reversible) | H2O, water + cis-Aconitate → Citrate | chloroplast | 4.2.1.3 | ATSus_1_2G13760 | -